# Phosphatidylinositol signaling system - Leishmania sp. Ghana 2012 LV757
KEGG pathway leis04070
Organism: Leishmania sp. Ghana 2012 LV757 (Eukaryotes > Protists > Euglenozoa > Kinetoplasts)
Projected from a reference pathway through KEGG orthologs, so not all of it need apply to this organism.
Class: Environmental Information Processing > Signal transduction

Reactions
- 1D-myo-Inositol 3-phosphate => myo-Inositol. 1D-myo-Inositol 3-phosphate + H2O <=> myo-Inositol + Orthophosphate (R01187, EC 3.1.3.25). Catalysed by myo-inositol-1(or 4)-monophosphatase: GH5_06858 (94182139).
- myo-Inositol + CDP-diacylglycerol => 1-Phosphatidyl-D-myo-inositol. CDP-diacylglycerol + myo-Inositol <=> CMP + 1-Phosphatidyl-D-myo-inositol (R01802, EC 2.7.8.11). Catalysed by CDP-diacylglycerol--inositol 3-phosphatidyltransferase: GH5_05276 (94180656).
- 1-Phosphatidyl-D-myo-inositol => 1,2-Diacyl-sn-glycerol + Inositol 1-phosphate. 1-Phosphatidyl-D-myo-inositol + H2O <=> Inositol 1-phosphate + 1,2-Diacyl-sn-glycerol (R03332, EC 3.1.4.11). Catalysed by phosphatidylinositol phospholipase C, delta: GH5_02858 (94178359).
- Inositol 1-phosphate => myo-Inositol. Inositol 1-phosphate + H2O <=> myo-Inositol + Orthophosphate (R01185, EC 3.1.3.25). Catalysed by myo-inositol-1(or 4)-monophosphatase: GH5_06858.
- 1,2-Diacyl-sn-glycerol => Phosphatidate. ATP + 1,2-Diacyl-sn-glycerol <=> ADP + Phosphatidate (R02240, EC 2.7.1.107). Catalysed by diacylglycerol kinase (ATP): GH5_01341 (94176946).
- Phosphatidate => CDP-diacylglycerol. CTP + Phosphatidate <=> Diphosphate + CDP-diacylglycerol (R01799, EC 2.7.7.41). Catalysed by phosphatidate cytidylyltransferase: GH5_05167 (94180569).
- 1-Phosphatidyl-D-myo-inositol => 1-Phosphatidyl-1D-myo-inositol 4-phosphate. ATP + 1-Phosphatidyl-D-myo-inositol <=> ADP + 1-Phosphatidyl-1D-myo-inositol 4-phosphate (R03361, EC 2.7.1.67). Catalysed by phosphatidylinositol 4-kinase A: GH5_03724 (94179189); phosphatidylinositol 4-kinase B: GH5_02074 (94177621).
- 1-Phosphatidyl-1D-myo-inositol 4-phosphate => 1-Phosphatidyl-D-myo-inositol 4,5-bisphosphate. ATP + 1-Phosphatidyl-1D-myo-inositol 4-phosphate <=> ADP + 1-Phosphatidyl-D-myo-inositol 4,5-bisphosphate (R03469, EC 2.7.1.68). Catalysed by 1-phosphatidylinositol-4-phosphate 5-kinase: GH5_02025 (94177573).
- 1-Phosphatidyl-D-myo-inositol 4,5-bisphosphate => D-myo-Inositol 1,4,5-trisphosphate + 1,2-Diacyl-sn-glycerol. 1-Phosphatidyl-D-myo-inositol 4,5-bisphosphate + H2O <=> D-myo-Inositol 1,4,5-trisphosphate + 1,2-Diacyl-sn-glycerol (R03435, EC 3.1.4.11). Catalysed by phosphatidylinositol phospholipase C, delta: GH5_02858.
- D-myo-Inositol 1,4,5-trisphosphate => 1D-myo-Inositol 1,4-bisphosphate. D-myo-Inositol 1,4,5-trisphosphate + H2O <=> 1D-myo-Inositol 1,4-bisphosphate + Orthophosphate (R03394, EC 3.1.3.56). Catalysed by inositol polyphosphate 5-phosphatase INPP5A: GH5_06665 (94181957).
- myo-Inositol 4-phosphate => myo-Inositol. myo-Inositol 4-phosphate + H2O <=> myo-Inositol + Orthophosphate (R01186, EC 3.1.3.25). Catalysed by myo-inositol-1(or 4)-monophosphatase: GH5_06858.
- 1D-myo-Inositol 1,3,4,5-tetrakisphosphate => 1D-myo-Inositol 1,3,4-trisphosphate. 1D-myo-Inositol 1,3,4,5-tetrakisphosphate + H2O <=> 1D-myo-Inositol 1,3,4-trisphosphate + Orthophosphate (R03430, EC 3.1.3.56). Catalysed by inositol polyphosphate 5-phosphatase INPP5A: GH5_06665.
- 1-Diphosinositol pentakisphosphate => 1D-myo-Inositol 1,5-bis(diphosphate) 2,3,4,6-tetrakisphosphate. ATP + 1-Diphosinositol pentakisphosphate <=> ADP + 1D-myo-Inositol 1,5-bis(diphosphate) 2,3,4,6-tetrakisphosphate (R10548, EC 2.7.4.21). Catalysed by inositol-hexakisphosphate 5-kinase: GH5_05552 (94180921).
- Phytic acid => 5-PP-InsP5. ATP + Phytic acid <=> ADP + 5-PP-InsP5 (R09087, EC 2.7.4.21). Catalysed by inositol-hexakisphosphate 5-kinase: GH5_05552.
- 1-Phosphatidyl-D-myo-inositol 4,5-bisphosphate => 1-Phosphatidyl-1D-myo-inositol 4-phosphate. 1-Phosphatidyl-D-myo-inositol 4,5-bisphosphate + H2O <=> 1-Phosphatidyl-1D-myo-inositol 4-phosphate + Orthophosphate (R04404, EC 3.1.3.36). Catalysed by inositol polyphosphate 5-phosphatase INPP5B/F: GH5_06388 (94181699).
- 1-Phosphatidyl-D-myo-inositol => 1-Phosphatidyl-1D-myo-inositol 3-phosphate. ATP + 1-Phosphatidyl-D-myo-inositol <=> ADP + 1-Phosphatidyl-1D-myo-inositol 3-phosphate (R03362, EC 2.7.1.137). Catalysed by phosphatidylinositol 3-kinase: GH5_04963 (94180374), GH5_06023 (94181369).
- 1-Phosphatidyl-D-myo-inositol 4,5-bisphosphate => Phosphatidylinositol-3,4,5-trisphosphate. ATP + 1-Phosphatidyl-D-myo-inositol 4,5-bisphosphate <=> ADP + Phosphatidylinositol-3,4,5-trisphosphate (R04545, EC 2.7.1.153). Catalysed by phosphatidylinositol-4,5-bisphosphate 3-kinase catalytic subunit alpha/beta/delta: GH5_05516 (94180887).
- Phosphatidylinositol-3,4,5-trisphosphate => 1-Phosphatidyl-1D-myo-inositol 3,4-bisphosphate. Phosphatidylinositol-3,4,5-trisphosphate + H2O <=> 1-Phosphatidyl-1D-myo-inositol 3,4-bisphosphate + Orthophosphate (R09827, EC 3.1.3.36). Catalysed by inositol polyphosphate 5-phosphatase INPP5B/F: GH5_06388.
- 1-Phosphatidyl-1D-myo-inositol 4-phosphate => 1,2-Diacyl-sn-glycerol + 1D-myo-Inositol 1,4-bisphosphate. 1-Phosphatidyl-1D-myo-inositol 4-phosphate + H2O <=> 1D-myo-Inositol 1,4-bisphosphate + 1,2-Diacyl-sn-glycerol (R10952, EC 3.1.4.11). Catalysed by phosphatidylinositol phospholipase C, delta: GH5_02858.

Other genes on the map
- GH5_01190 (94176798): calmodulin [K02183]
- GH5_03944 (94179400): calmodulin [K02183]
- GH5_07855 (94183081): calmodulin [K02183]
